output_orthofinder_from_UTI89 (PaulineGHG/aucomana): pyridoxal 5'-phosphate salvage II (plants)
Organism: an organism or community that the file does not name
5 reactions and 3 genes.

reaction | equation | compartment | EC | gene rule | PMID
pyridoxamine kinase | ATP + pyridoxine → H+ + ADP + pyridoxine 5'-phosphate | cytosol | - | (SF1661) or (SF2473) | -
pyridoxamine 5'-phosphate oxidase | dioxygen + pyridoxine 5'-phosphate → hydrogen peroxide + pyridoxal 5'-phosphate | cytosol | - | SF1663 | -
pyridoxamine kinase | ATP + pyridoxamine → H+ + ADP + pyridoxamine 5'-phosphate | cytosol | - | (SF1661) or (SF2473) | -
pyridoxamine 5'-phosphate oxidase | dioxygen + H2O + pyridoxamine 5'-phosphate → ammonium + hydrogen peroxide + pyridoxal 5'-phosphate | cytosol | - | SF1663 | -
pyridoxamine kinase | pyridoxal + ATP → pyridoxal 5'-phosphate + H+ + ADP | cytosol | - | (SF1661) or (SF2473) | -